One subsystem of AGORA2 Staphylococcus aureus M0831, a genome-scale metabolic model of Staphylococcus aureus M0831, version 2.01: 10 reactions and 10 genes.

1. glutamate-1-semialdehyde aminotransferase, EC 5.4.3.8
   L-Glutamate 1-semialdehyde ⇌ 5-Amino-4-oxopentanoate  (cytosol)
   Genes: B464_RS11135 or B464_RS09875

2. Porphobilinogen Synthase, EC 4.2.1.24
   2 5-Amino-4-oxopentanoate → 2 H2O + H+ + Porphobilinogen  (cytosol)
   Genes: B464_RS09880

3. Hydroxymethylbilane Synthase, EC 2.5.1.61, 4.3.1.8
   H2O + 4 Porphobilinogen → Hydroxymethylbilane + 4 Ammonium  (cytosol)
   Genes: B464_RS09890

4. Uroporphyrinogen-Iii Synthase, EC 4.2.1.75
   Hydroxymethylbilane → H2O + Uroporphyrinogen III  (cytosol)
   Genes: B464_RS09885

5. Uroporphyrinogen Decarboxylase (Uroporphyrinogen Iii), EC 4.1.1.37
   4 H+ + Uroporphyrinogen III → 4 CO2 + Coproporphyrinogen III  (cytosol)
   Genes: B464_RS10835

6. Coproporphyrinogen Oxidase (O2 Required), EC 1.3.3.3
   Coproporphyrinogen III + 2 H+ + O2 → 2 CO2 + 2 H2O + Protoporphyrinogen IX  (cytosol)
   Genes: B464_RS09485

7. protoporphyrin hydrolase, EC 1.3.3.4
   3 O2 + 2 Protoporphyrinogen IX → 6 H2O + 2 Protoporphyrin  (cytosol)
   Genes: B464_RS10825

8. Ferrochelatase, Cytosol
   Fe2+ + Protoporphyrin → 2 H+ + Protoheme  (cytosol)
   Genes: B464_RS10830

9. Heme O synthase, EC 2.5.1.-
   Farnesyl diphosphate + H2O + Protoheme → Heme O + Diphosphate  (cytosol)
   Genes: B464_RS06240

10. uroporphyrinogen decarboxylase (uroporphyrinogen I), EC 4.1.1.37
   UroporphyrinogenI + 4 H+ → 4 CO2 + Coproporphyrinogen I  (cytosol)
   Genes: B464_RS10835

Subsystem: Heme synthesis